Clostridium difficile 630 (csbl/Jenior_CdifficileGENRE_2021): Porphyrin and chlorophyll metabolism
Organism: Clostridioides difficile 630
14 reactions and 11 genes.
The model file names no subsystems; reactions are grouped by the subsystem or pathway that their identifiers have in BiGG, VMH, KEGG or MetaCyc, so a group may be only a fragment of its pathway.

- 2 5-Aminolevulinate => 2 H2O + H+ + Porphobilinogen in the cytosol. 5-aminolevulinate hydro-lyase (adding 5-aminolevulinate and cyclizing; porphobilinogen-forming) (EC 4.2.1.24), encoded by 272563_._8_._peg_._3582.
- H2O + 4 Porphobilinogen => 4 NH3 + Hydroxymethylbilane in the cytosol. porphobilinogen:(4-[2-carboxyethyl]-3-[carboxymethyl]pyrrol-2-yl)methyltransferase (hydrolysing) (EC 2.5.1.61, 4.3.1.8), encoded by 272563_._8_._peg_._3584.
- Hydroxymethylbilane <=> H2O + UroporphyrinogenIII in the cytosol. Hydroxymethylbilane hydro-lyase(cyclizing) (EC 4.2.1.75), encoded by 272563_._8_._peg_._3583.
- H+ + L-Threonine phosphate => CO2 + (R)-1-Aminopropan-2-yl phosphate in the cytosol. L-threonine-O-3-phosphate carboxy-lyase (EC 4.1.1.81), encoded by 272563_._8_._peg_._3595.
- ATP + (R)-1-Aminopropan-2-yl phosphate + Adenosylcobyric acid => ADP + Phosphate + H+ + Adenosyl cobinamide phosphate in the cytosol. adenosylcobyric acid:(R)-1-aminopropan-2-yl phosphate ligase (EC 6.3.1.10), encoded by 272563_._8_._peg_._3596.
- GTP + Adenosyl cobinamide phosphate <=> PPi + H+ + Adenosylcobinamide-GDP in the cytosol. Adenosyl cobinamide phosphate guanyltransferase (EC 2.7.7.62), encoded by 272563_._8_._peg_._3601.
- alpha-Ribazole + Adenosylcobinamide-GDP <=> H+ + GMP + Calomide in the cytosol. Adenosylcobalamin 5'-phosphate synthase (EC 2.7.8.26), encoded by 272563_._8_._peg_._3600.
- GTP + Adenosyl cobinamide <=> GDP + H+ + Adenosyl cobinamide phosphate in the cytosol. rxn04413 (EC 2.7.1.156), encoded by 272563_._8_._peg_._3601.
- 4 H2O + 4 ATP + 4 L-Glutamine + Adenosyl cobyrinate diamide => 4 ADP + 4 Phosphate + 4 L-Glutamate + 4 H+ + Adenosylcobyric acid in the cytosol. adenosylcobyric acid synthase (glutamine-hydrolysing) (EC 6.3.5.10), encoded by 272563_._8_._peg_._3598.
- ATP + L-Glutamate + tRNA-Glu => PPi + AMP + H+ + L-Glutamyl-tRNA-Glu in the cytosol. L-Glutamate:tRNA(Glu) ligase (AMP-forming) (EC 6.1.1.17, 6.1.1.24), encoded by 272563_._8_._peg_._60.
- ATP + 1-Aminopropan-2-ol + Adenosylcobyric acid => ADP + Phosphate + H+ + Adenosyl cobinamide in the cytosol. adenosylcobyric acid:(R)-1-aminopropan-2-ol ligase (ADP-forming) (EC 6.3.1.10), encoded by 272563_._8_._peg_._3596.
- ATP + Adenosyl cobinamide => ADP + H+ + Adenosyl cobinamide phosphate in the cytosol. Adenosyl cobinamide kinase (EC 2.7.1.156), encoded by 272563_._8_._peg_._3601.
- Co2+ + Sirohydrochlorin <=> 2 H+ + Cobalt-precorrin 2 in the cytosol. sirohydrochlorin cobalt-lyase (EC 4.99.1.3), encoded by 272563_._8_._peg_._3585.
- Nicotinate ribonucleotide + Dimethylbenzimidazole <=> H+ + Niacin + alpha-Ribazole 5'-phosphate in the cytosol. Nicotinate-nucleotide:dimethylbenzimidazole phospho-D-ribosyltransferase (EC 2.4.2.21), encoded by 272563_._8_._peg_._3602.